Sulfur relay system - Bacillus amyloliquefaciens CC178
KEGG pathway bamc04122
Organism: Bacillus amyloliquefaciens CC178 (Prokaryotes > Bacteria > Bacilli > Bacillus)
Derived from the reference map by orthology, which does not show that the pathway is active here.
Only part of this genome's gene assignments is listed here.
Class: Genetic Information Processing > Folding, sorting and degradation

Interactions and regulation (reference wiring, genes placed by orthology)
  U471_25550 [iscS]/U471_25890 [iscS]/U471_27580 [iscS] activates U471_05130 [tusA].
  U471_14360 [moaD] binds U471_14320 [moeB].
  U471_14360 [moaD] activates U471_14350 [MOCS2B].
  U471_25550 [iscS]/U471_25890 [iscS]/U471_27580 [iscS] activates U471_14320 [moeB].
  U471_25550 [iscS]/U471_25890 [iscS]/U471_27580 [iscS] activates U471_27570 [thiI].
  U471_27570 [thiI] binds U471_11680 [thiF].
  U471_11660 [thiS] activates U471_11680 [thiF].

Genes
  U471_25540: tRNA-uridine 2-sulfurtransferase [K00566; EC 2.8.1.13]
  U471_11680: sulfur carrier protein ThiS adenylyltransferase [K03148; EC 2.7.7.73]
  U471_27570: tRNA uracil 4-sulfurtransferase [K03151; EC 2.8.1.4]
  U471_11660: sulfur carrier protein [K03154]
  U471_14350: molybdopterin synthase catalytic subunit [K03635; EC 2.8.1.12]
  U471_14360: sulfur-carrier protein [K03636]
  U471_06130: cyclic pyranopterin monophosphate synthase [K03637; EC 4.6.1.17]
  U471_27450: molybdopterin adenylyltransferase [K03638; EC 2.7.7.75]
  U471_35260: GTP 3',8-cyclase [K03639; EC 4.1.99.22]
  U471_05130: tRNA 2-thiouridine synthesizing protein A [K04085; EC 2.8.1.-]
  U471_25550: hypothetical protein [K04487; EC 2.8.1.7]
  U471_25890: cysteine desulfurase [K04487; EC 2.8.1.7]
  U471_27580: nifZ [K04487; EC 2.8.1.7]
  U471_14320: molybdopterin-synthase adenylyltransferase [K21029; EC 2.7.7.80]
